superpathway of phospholipid biosynthesis I (bacteria) in an organism or community that the file does not name
Subsystem of HOT1A3_Union_nogap_model_SEED_model (wosnat/HOT1A3-model), a genome-scale metabolic model of an organism or community that the file does not name. It holds 11 reactions and 10 genes.
The model file names no subsystems; reactions are grouped by the subsystem or pathway that their identifiers have in BiGG, VMH, KEGG or MetaCyc, so a group may be only a fragment of its pathway.

reaction | equation | compartment | EC | gene rule | PMID
acyl CoA sn glycerol 3 phosphate 1 O acyltransferase | Glycerol-3-phosphate + strcoa => CoA + 1-octadecanoyl-sn-glycerol 3-phosphate | cytosol_0 | 2.3.1.15 | ACZ81_RS19590 or ACZ81_RS03290 | -
acyl ACP sn glycerol 3 phosphate 1 O acyltransferase | Glycerol-3-phosphate + Acyl-[acyl-carrier protein] <=> ACP + ACYL-SN-GLYCEROL-3P | cytosol_0 | 2.3.1.15 | ACZ81_RS19590 or ACZ81_RS03290 | -
1-acylglycerol-3-phosphate O-acyltransferase | Acyl-[acyl-carrier protein] + ACYL-SN-GLYCEROL-3P <=> ACP + 1-acyl-2-hexadecenoyl-sn-glycero-3-phosphate | cytosol_0 | 2.3.1.51 | ACZ81_RS15575 or ACZ81_RS11055 | -
1 acylglycerolphosphate acyltransferase | ACYL-SN-GLYCEROL-3P + Fatty Acyl CoA => CoA + 1-acyl-2-hexadecenoyl-sn-glycero-3-phosphate | cytosol_0 | 2.3.1.51 | ACZ81_RS15575 | -
cytidine diphosphoglyceride pyrophosphorylase | PPi + CDP-DAG => CTP + 1-acyl-2-hexadecenoyl-sn-glycero-3-phosphate | cytosol_0 | 2.7.7.41 | ACZ81_RS04855 | -
glycerol phosphate dehydrogenase nicotinamide adenine dinucleotide phosphate | Glycerol-3-phosphate + NAD(P)+ <=> H+ + Glycerone-phosphate + NADH-P-OR-NOP | cytosol_0 | 1.1.1.94 | ACZ81_RS02135 | -
3-phosphatidyl-1'-glycerol-3'-phosphate synthase | Glycerol-3-phosphate + CDP-DAG => CMP + H+ + 1-(3-sn-phosphatidyl)-sn-glycerol 3-phosphate | cytosol_0 | 2.7.8.5 | ACZ81_RS10490 | -
phosphatidylglycerol phosphatase | H2O + 1-(3-sn-phosphatidyl)-sn-glycerol 3-phosphate <=> Phosphate + L-1-PHOSPHATIDYL-GLYCEROL | cytosol_0 | 3.1.3.27 | ACZ81_RS13010 | -
acyl CoA sn glycerol 3 phosphate 1 O acyltransferase | Glycerol-3-phosphate + Fatty Acyl CoA => CoA + ACYL-SN-GLYCEROL-3P | cytosol_0 | 2.3.1.15 | ACZ81_RS03290 or ACZ81_RS19590 | -
CDP diacylglycerol L serine 3 sn phosphatidyltransferase | L-Serine + CDP-DAG => CMP + H+ + 1,2-diacyl-sn-glycero-3-phospho-L-serine | cytosol_0 | 2.7.8.8 | ACZ81_RS12875 | -
phosphatidylserine decarboxylase | H+ + 1,2-diacyl-sn-glycero-3-phospho-L-serine => CO2 + L-1-PHOSPHATIDYL-ETHANOLAMINE | cytosol_0 | 4.1.1.65 | ACZ81_RS02180 | -